Aromatic Compounds Degradation, B Ketoadipate pathway in an organism or community that the file does not name
Subsystem of MYb375 (Mvgnu/glyclact), a genome-scale metabolic model of an organism or community that the file does not name. It holds 5 reactions and 1 gene.
The model file names no subsystems; reactions are grouped by the subsystem or pathway that their identifiers have in BiGG, VMH, KEGG or MetaCyc, so a group may be only a fragment of its pathway.

- 3-Dehydroshikimate => 3,4-Dihydroxybenzoate + H2O in the cytosol. Dehydroshikimate dehydratase (EC 4.2.1.118), encoded by NOEGBLFC_03663.
- 3,4-Dihydroxybenzoate + O2 => Cis,cis-Butadiene-1,2,4-tricarboxylate + 2 H+ in the cytosol. Protocatechuate 3 4 dioxygenase (EC 1.13.11.3), no gene assigned.
- Cis,cis-Butadiene-1,2,4-tricarboxylate + H+ => 4-Carboxymuconolactone in the cytosol. 3 carboxy cis cis muconate cycloisomerase (EC 5.5.1.2), no gene assigned.
- 5-Oxo-4,5-dihydrofuran-2-acetate + H2O => 3-Oxoadipate + H+ in the cytosol. 3-oxoadipate enol-lactone hydrolase (EC 3.1.1.24), no gene assigned.
- 3-Oxoadipate + Succinyl-CoA => 3-Oxoadipyl-CoA + Succinate in the cytosol. 3-oxoadipate CoA-transferase (EC 2.8.3.6), no gene assigned.